Anaplerotic Reactions in Turicibacter sanguinis 2789STDY5834851
Subsystem of EMBL GEMs Turicibacter sanguinis 2789STDY5834851, a genome-scale metabolic model of Turicibacter sanguinis 2789STDY5834851. It holds 4 reactions and 5 genes.
The model file names no subsystems; reactions are grouped by the subsystem or pathway that their identifiers have in BiGG, VMH, KEGG or MetaCyc, so a group may be only a fragment of its pathway.

1. Malic enzyme (NAD), EC 1.1.1.39
   L-Malate + NAD+ => CO2 + NADH + Pyruvate  (cytosol)
   Genes: WP_055244806.1

2. Malic enzyme (NADP), EC 1.1.1.40
   L-Malate + NADP+ => CO2 + NADPH + Pyruvate  (cytosol)
   Genes: WP_055244806.1

3. Inorganic diphosphatase, EC 3.6.1.1
   H2O + Diphosphate => H+ + 2 Phosphate  (cytosol)
   Genes: WP_055241402.1 or WP_055275113.1 or WP_055276054.1 or WP_055276971.1

4. Inorganic triphosphatase, EC 3.6.1.25
   H2O + Inorganic triphosphate => H+ + Phosphate + Diphosphate  (cytosol)
   Genes: WP_055275113.1 or WP_055276054.1